Reactions with no subsystem in Heyndrickxia coagulans DSM 1 = ATCC 7050 (part 2 of 2)
Subsystem of KBase model GCF_000832905.1, a genome-scale metabolic model of Heyndrickxia coagulans DSM 1 = ATCC 7050. It holds 273 reactions and 196 genes.

131. 4-methyl-trans-hex-2-enoyl-ACP:NAD+ oxidoreductase (A-specific), EC 1.3.1.0
   NADH + H+ + 4-methyl-trans-hex-2-enoyl-ACP -> NAD + 4-methyl-hexanoyl-ACP  (cytosol)
   Genes: fabI [BF29_RS16460]

132. citrate hydroxymutase, EC 4.2.1.3
   Citrate <-> Isocitrate  (cytosol)
   Genes: acnA [BF29_RS01875]
   KEGG R01324

133. DNA replication
   -> DNA replication  (cytosol)
   Genes: gyrA [BF29_RS11100] and priA [BF29_RS00565] and gyrB [BF29_RS11095] and dnaX [BF29_RS11540] and parC [BF29_RS01920] and topA [BF29_RS00775] and ligA [BF29_RS09055] and BF29_RS03085 and BF29_RS09070 and dnaE [BF29_RS05235] and dnaG [BF29_RS03895] and holA [BF29_RS04040] and BF29_RS09920 and holB [BF29_RS11160] and smc [BF29_RS00680] and parE [BF29_RS01915] and ssb [BF29_RS10955] and dnaI [BF29_RS05135] and scpB [BF29_RS03275] and BF29_RS03280 and dnaN [BF29_RS11070] and dnaA [BF29_RS11065]

134. aminopeptidase, EC 3.4.13.18
   H2O + gly-asp-L <-> Glycine + L-Aspartate  (cytosol)
   Genes: (map [BF29_RS14940] and map [BF29_RS07720]) or BF29_RS06335 or BF29_RS03625

135. Gly-Phe aminopeptidase, EC 3.4.11.2
   H2O + Gly-Phe <-> Glycine + L-Phenylalanine  (cytosol)
   Genes: (map [BF29_RS14940] and map [BF29_RS07720]) or BF29_RS06335 or BF29_RS03625

136. aminopeptidase, EC 3.4.13.18
   H2O + L-alanylglycine <-> Glycine + L-Alanine  (cytosol)
   Genes: (map [BF29_RS14940] and map [BF29_RS07720]) or BF29_RS06335 or BF29_RS03625

137. Gly-Try aminopeptidase, EC 3.4.11.2
   H2O + Gly-Tyr <-> Glycine + L-Tyrosine  (cytosol)
   Genes: (map [BF29_RS14940] and map [BF29_RS07720]) or BF29_RS06335 or BF29_RS03625

138. aminopeptidase, EC 3.4.13.18
   H2O + Gly-Gln <-> Glycine + L-Glutamine  (cytosol)
   Genes: (map [BF29_RS14940] and map [BF29_RS07720]) or BF29_RS06335 or BF29_RS03625

139. Gly-Cys aminopeptidase, EC 3.4.11.2
   H2O + Gly-Cys <-> Glycine + L-Cysteine  (cytosol)
   Genes: (map [BF29_RS14940] and map [BF29_RS07720]) or BF29_RS06335 or BF29_RS03625

140. methionyl aminopeptidase
   H2O + gly-glu-L <-> L-Glutamate + Glycine  (cytosol)
   Genes: (map [BF29_RS14940] and map [BF29_RS07720]) or BF29_RS06335 or BF29_RS03625

141. 10-Formyltetrahydrofolate:L-glutamate ligase (ADP-forming), EC 6.3.2.12, 6.3.2.17
   ATP + L-Glutamate + 10-Formyltetrahydrofolate -> ADP + Phosphate + H+ + 10-Formyl-THF-L-glutamate  (cytosol)
   Genes: BF29_RS04740
   KEGG R01654

142. methionyl aminopeptidase
   H2O + ala-L-glu-L <-> L-Glutamate + L-Alanine  (cytosol)
   Genes: (map [BF29_RS14940] and map [BF29_RS07720]) or BF29_RS06335 or BF29_RS03625

143. 4-Hydroxy-L-glutamate:2-oxoglutarate aminotransferase, EC 2.6.1.23
   2-Oxoglutarate + 4-Hydroxy-L-glutamate <-> L-Glutamate + 4-Hydroxy-2-oxoglutarate  (cytosol)
   Genes: BF29_RS09395 and BF29_RS02910 and BF29_RS14490 and BF29_RS15095
   KEGG R03266

144. gamma-glutamyltranspeptidase family protein, EC 2.3.2.2
   L-Glutamate + H+ + L-3-Cyanoalanine -> H2O + CO2 + gamma-Glutamyl-3-aminopropiononitrile  (cytosol)
   Genes: BF29_RS15535

145. methionyl aminopeptidase
   H2O + ala-L-Thr-L <-> L-Alanine + L-Threonine  (cytosol)
   Genes: (map [BF29_RS14940] and map [BF29_RS07720]) or BF29_RS06335 or BF29_RS03625

146. aminopeptidase, EC 3.4.13.18
   H2O + Ala-Gln <-> L-Alanine + L-Glutamine  (cytosol)
   Genes: (map [BF29_RS14940] and map [BF29_RS07720]) or BF29_RS06335 or BF29_RS03625

147. aminopeptidase, EC 3.4.13.18
   H2O + ala-L-asp-L <-> L-Alanine + L-Aspartate  (cytosol)
   Genes: (map [BF29_RS14940] and map [BF29_RS07720]) or BF29_RS06335 or BF29_RS03625

148. aminopeptidase, EC 3.4.13.18
   H2O + Ala-His <-> L-Alanine + L-Histidine  (cytosol)
   Genes: (map [BF29_RS14940] and map [BF29_RS07720]) or BF29_RS06335 or BF29_RS03625

149. methionyl aminopeptidase
   H2O + H+ + met-L-ala-L <-> L-Alanine + L-Methionine  (cytosol)
   Genes: (map [BF29_RS14940] and map [BF29_RS07720]) or BF29_RS06335 or BF29_RS03625

150. aminopeptidase, EC 3.4.13.18
   H2O + Gly-Met <-> Glycine + L-Methionine  (cytosol)
   Genes: (map [BF29_RS14940] and map [BF29_RS07720]) or BF29_RS06335 or BF29_RS03625

151. Gly-Leu aminopeptidase, EC 3.4.11.2
   H2O + Gly-Leu <-> Glycine + L-Leucine  (cytosol)
   Genes: (map [BF29_RS14940] and map [BF29_RS07720]) or BF29_RS06335 or BF29_RS03625

152. methionyl aminopeptidase
   H2O + gly-asn-L <-> Glycine + L-Asparagine  (cytosol)
   Genes: (map [BF29_RS14940] and map [BF29_RS07720]) or BF29_RS06335 or BF29_RS03625

153. anteisopentadecanoyl-UDP-glucosyltransferase (monoglucosyl)
   UDP-glucose + 1,2-Dianteisopentadecanoyl-sn-glycerol <-> UDP + Monoglucosyl-1,2 dianteisopentadecanoylglycerol  (cytosol)
   Genes: BF29_RS06600 and BF29_RS06630

154. anteisopentadecanoyl-UDP-glucosyltransferase (diglucosyl)
   UDP-glucose + Monoglucosyl-1,2 dianteisopentadecanoylglycerol <-> UDP + Diglucosyl-1,2 dianteisopentadecanoylglycerol  (cytosol)
   Genes: BF29_RS06630 and BF29_RS06600

155. anteisopentadecanoyl-lipoteichoic acid synthesis (n=24), linked, unsubstituted, EC 2.7.8.12
   24 CDPglycerol + Diglucosyl-1,2 dianteisopentadecanoylglycerol <-> 24 CMP + 24 H+ + Anteisopentadecanoyllipoteichoic acid (n=24), linked, unsubstituted  (cytosol)
   Genes: BF29_RS15775

156. anteisopentadecanoyl-lipoteichoic acid synthesis (n=24), linked, N-acetylglucosamine substituted, EC 2.7.8.-
   24 UDP-N-acetylglucosamine + Anteisopentadecanoyllipoteichoic acid (n=24), linked, unsubstituted <-> 24 UDP + Anteisopentadecanoyllipoteichoic acid (n=24), linked, N-acetyl-D-glucosamine  (cytosol)
   Genes: BF29_RS15340

157. Methyltransferase, EC 2.1.1.-
   S-Adenosyl-homocysteine + H+ + 5-Methyltetrahydropteroyltri-L-glutamate <-> S-Adenosyl-L-methionine + Tetrahydropteroyltri-L-glutamate  (cytosol)
   Genes: metE [BF29_RS08650]

158. Spermidine synthase
   S-Adenosyl-L-methionine + Putrescine -> CO2 + 5-Methylthioadenosine + Spermidine  (cytosol)

159. S-Adenosyl-L-methionine hydrolase, EC 3.3.1.2
   H+ + 5-Methylthioadenosine + L-Homoserine -> H2O + S-Adenosyl-L-methionine  (cytosol)
   KEGG R00175

160. 14-methyl-trans-pentadec-2-enoyl-ACP:NADP+ oxidoreductase (A-specific), EC 1.3.1.0
   NADPH + H+ + 14-methyl-trans-pentadec-2-enoyl-ACP -> NADP + 14-methyl-pentadecanoyl-ACP  (cytosol)
   Genes: fabL [BF29_RS07315]

161. anteisoheptadecanoyl-UDP-glucosyltransferase (monoglucosyl)
   UDP-glucose + 1,2-Dianteisoheptadecanoyl-sn-glycerol <-> UDP + Monoglucosyl-1,2 dianteisoheptadecanoylglycerol  (cytosol)
   Genes: BF29_RS06600 and BF29_RS06630

162. anteisoheptadecanoyl-UDP-glucosyltransferase (diglucosyl)
   UDP-glucose + Monoglucosyl-1,2 dianteisoheptadecanoylglycerol <-> UDP + Diglucosyl-1,2 dianteisoheptadecanoylglycerol  (cytosol)
   Genes: BF29_RS06630 and BF29_RS06600

163. anteisoheptadecanoyl-lipoteichoic acid synthesis (n=24), linked, unsubstituted, EC 2.7.8.12
   24 CDPglycerol + Diglucosyl-1,2 dianteisoheptadecanoylglycerol <-> 24 CMP + 24 H+ + Anteisoheptadecanoyllipoteichoic acid (n=24), linked, unsubstituted  (cytosol)
   Genes: BF29_RS15775

164. anteisoheptadecanoyl-lipoteichoic acid synthesis (n=24), linked, N-acetylglucosamine substituted, EC 2.7.8.-
   24 UDP-N-acetylglucosamine + Anteisoheptadecanoyllipoteichoic acid (n=24), linked, unsubstituted <-> 24 UDP + Anteisoheptadecanoyllipoteichoic acid (n=24), linked, N-acetyl-D-glucosamine  (cytosol)
   Genes: BF29_RS15340

165. anteisoheptadecanoyl-lipoteichoic acid synthesis (n=24), unlinked, D-alanine substituted
   24 ATP + 24 D-Alanine + Anteisoheptadecanoyllipoteichoic acid (n=24), linked, unsubstituted -> 24 PPi + 24 AMP + 48 H+ + Anteisoheptadecanoyllipoteichoic acid (n=24), linked, D-alanine substituted  (cytosol)

166. anteisoheptadecanoyl-lipoteichoic acid synthesis (n=24), linked, glucose substituted, EC 2.4.1.52
   24 UDP-glucose + Anteisoheptadecanoyllipoteichoic acid (n=24), linked, unsubstituted -> 24 UDP + Anteisoheptadecanoyllipoteichoic acid (n=24), linked, glucose substituted  (cytosol)

167. 10-methyl-trans-undec-2-enoyl-ACP:NADP+ oxidoreductase (A-specific), EC 1.3.1.0
   NADPH + H+ + 10-methyl-trans-undec-2-enoyl-ACP -> NADP + 10-methyl-undecanoyl-ACP  (cytosol)
   Genes: fabL [BF29_RS07315]

168. 10-methyl-undecanoyl-ACP:malonyl-[acyl-carrier-protein] C-acyltransferase (decarboxylating), EC 2.3.1.0
   Malonyl-acyl-carrierprotein- + 10-methyl-undecanoyl-ACP -> CO2 + ACP + 12-methyl-3-oxo-tridecanoyl-ACP  (cytosol)
   Genes: BF29_RS08525 and fabF [BF29_RS16300] and BF29_RS16295

169. 12-methyl-3-oxo-tridecanoyl-ACP:NADP+ oxidoreductase, EC 1.1.1.0
   NADPH + H+ + 12-methyl-3-oxo-tridecanoyl-ACP <-> NADP + 12-methyl-3-hydroxy-tridecanoyl-ACP  (cytosol)
   Genes: ymfI [BF29_RS01175] and BF29_RS09440 and BF29_RS02530 and fabG [BF29_RS00665] and BF29_RS06145 and BF29_RS16875 and BF29_RS02210 and BF29_RS04420 and BF29_RS02005

170. 2-Acetolactate carboxy-lyase, EC 4.1.1.5
   H+ + ALCTT -> CO2 + ACTN  (cytosol)
   Genes: budA [BF29_RS07220]
   KEGG R02947

171. NAD kinase (dTTP), EC 2.7.1.23
   NAD + TTP <-> NADP + H+ + dTDP  (cytosol)
   Genes: BF29_RS16445

172. methionyl aminopeptidase
   H2O + gly-pro-L -> Glycine + L-Proline  (cytosol)
   Genes: (map [BF29_RS14940] and map [BF29_RS07720]) or BF29_RS06335 or BF29_RS03625

173. (S)-2-methylbutanoyl-CoA:oxygen 2,3-oxidoreductase, EC 1.3.99.2
   O2 + 2 2-Methylbutyryl-CoA -> 2 H2O + 2 Tiglyl-CoA  (cytosol)
   Genes: BF29_RS10240 and BF29_RS10245 and BF29_RS06525 and BF29_RS15220

174. FACOAL150(anteiso), EC 6.2.1.3
   ATP + CoA + fa4 -> PPi + AMP + fa4coa  (cytosol)
   Genes: BF29_RS01845 and BF29_RS16135 and BF29_RS04980 and BF29_RS02220

175. 8-methyl-trans-non-2-enoyl-ACP:NADP+ oxidoreductase (A-specific), EC 1.3.1.0
   NADPH + H+ + 8-methyl-trans-non-2-enoyl-ACP -> NADP + 8-methyl-nonanoyl-ACP  (cytosol)
   Genes: fabL [BF29_RS07315]

176. 8-methyl-nonanoyl-ACP:malonyl-[acyl-carrier-protein] C-acyltransferase (decarboxylating), EC 2.3.1.0
   Malonyl-acyl-carrierprotein- + 8-methyl-nonanoyl-ACP -> CO2 + ACP + 10-methyl-3-oxo-undecanoyl-ACP  (cytosol)
   Genes: BF29_RS16295 and fabF [BF29_RS16300] and BF29_RS08525

177. 10-methyl-3-oxo-undecanoyl-ACP:NADP+ oxidoreductase, EC 1.1.1.0
   NADPH + H+ + 10-methyl-3-oxo-undecanoyl-ACP <-> NADP + 10-methyl-3-hydroxy-undecanoyl-ACP  (cytosol)
   Genes: ymfI [BF29_RS01175] and BF29_RS09440 and BF29_RS02530 and fabG [BF29_RS00665] and BF29_RS06145 and BF29_RS16875 and BF29_RS02210 and BF29_RS04420 and BF29_RS02005

178. 6-methyl-trans-hept-2-enoyl-ACP:NADP+ oxidoreductase (A-specific), EC 1.3.1.0
   NADPH + H+ + 6-methyl-trans-hept-2-enoyl-ACP -> NADP + 6-methyl-heptanoyl-ACP  (cytosol)
   Genes: fabL [BF29_RS07315]

179. 6-methyl-heptanoyl-ACP:malonyl-[acyl-carrier-protein] C-acyltransferase (decarboxylating), EC 2.3.1.0
   Malonyl-acyl-carrierprotein- + 6-methyl-heptanoyl-ACP -> CO2 + ACP + 8-methyl-3-oxo-nonanoyl-ACP  (cytosol)
   Genes: BF29_RS16295 and fabF [BF29_RS16300] and BF29_RS08525

180. 8-methyl-3-oxo-nonanoyl-ACP:NADP+ oxidoreductase, EC 1.1.1.0
   NADPH + H+ + 8-methyl-3-oxo-nonanoyl-ACP <-> NADP + 8-methyl-3-hydroxy-nonanoyl-ACP  (cytosol)
   Genes: ymfI [BF29_RS01175] and BF29_RS09440 and BF29_RS02530 and fabG [BF29_RS00665] and BF29_RS06145 and BF29_RS16875 and BF29_RS02210 and BF29_RS04420 and BF29_RS02005

181. NCAIR synthetase and NCAIR mutase
   ATP + H2CO3 + AIR -> ADP + Phosphate + H+ + 5'-Phosphoribosyl-4-carboxy-5-aminoimidazole  (cytosol)
   Genes: purK [BF29_RS09160] and purE [BF29_RS09165]

182. FMN-dependent monooxygenase (hexanesulfonate)
   O2 + FMNH2 + hexanesulfonate -> H2O + FMN + H+ + Sulfite + hexanal  (cytosol)
   Genes: ssuD [BF29_RS08635]

183. 14-methyl-trans-pentadec-2-enoyl-ACP:NAD+ oxidoreductase (A-specific), EC 1.3.1.0
   NADH + H+ + 14-methyl-trans-pentadec-2-enoyl-ACP -> NAD + 14-methyl-pentadecanoyl-ACP  (cytosol)
   Genes: fabI [BF29_RS16460]

184. Acetyl-CoA:carbon-dioxide ligase (ADP-forming), EC 6.4.1.2
   Acetyl-CoA + Carboxybiotin-carboxyl-carrier protein -> Malonyl-CoA + Holo-[carboxylase]  (cytosol)
   Genes: accD [BF29_RS05225] and accA [BF29_RS05220]
   KEGG R04386

185. 10-methyl-trans-undec-2-enoyl-ACP:NAD+ oxidoreductase (A-specific), EC 1.3.1.0
   NADH + H+ + 10-methyl-trans-undec-2-enoyl-ACP -> NAD + 10-methyl-undecanoyl-ACP  (cytosol)
   Genes: fabI [BF29_RS16460]

186. 6-methyl-trans-hept-2-enoyl-ACP:NAD+ oxidoreductase (A-specific), EC 1.3.1.0
   NADH + H+ + 6-methyl-trans-hept-2-enoyl-ACP -> NAD + 6-methyl-heptanoyl-ACP  (cytosol)
   Genes: fabI [BF29_RS16460]

187. guanylate kinase (GMP:dATP)
   H+ + dATP + GMP <-> GDP + dADP  (cytosol)
   Genes: gmk [BF29_RS00550]

188. Isomaltose 6-alpha-D-glucanohydrolase, EC 3.2.1.10
   H2O + Brachiose -> 2 D-Glucose  (cytosol)
   Genes: BF29_RS09850 and BF29_RS09815

189. RNA transcription
   -> RNA transcription  (cytosol)
   Genes: BF29_RS11885 and rpoC [BF29_RS11720] and rnc [BF29_RS00675] and BF29_RS02945 and nusA [BF29_RS01030] and trmD [BF29_RS00720] and rpoB [BF29_RS11715] and rpoD [BF29_RS03890] and rnpA [BF29_RS11055] and walK [BF29_RS10905] and yycF [BF29_RS10910]

190. isotetradecanoyl-UDP-glucosyltransferase (monoglucosyl)
   UDP-glucose + 1,2-Diisotetradecanoyl-sn-glycerol <-> UDP + Monoglucosyl-1,2 diisotetradecanoylglycerol  (cytosol)
   Genes: BF29_RS06600 and BF29_RS06630

191. isotetradecanoyl-UDP-glucosyltransferase (diglucosyl)
   UDP-glucose + Monoglucosyl-1,2 diisotetradecanoylglycerol <-> UDP + Diglucosyl-1,2 diisotetradecanoylglycerol  (cytosol)
   Genes: BF29_RS06630 and BF29_RS06600

192. isotetradecanoyl-lipoteichoic acid synthesis (n=24), linked, unsubstituted, EC 2.7.8.12
   24 CDPglycerol + Diglucosyl-1,2 diisotetradecanoylglycerol <-> 24 CMP + 24 H+ + Isotetradecanoyllipoteichoic acid (n=24), linked, unsubstituted  (cytosol)
   Genes: BF29_RS15775

193. isotetradecanoyl-lipoteichoic acid synthesis (n=24), linked, N-acetylglucosamine substituted, EC 2.7.8.-
   24 UDP-N-acetylglucosamine + Isotetradecanoyllipoteichoic acid (n=24), linked, unsubstituted <-> 24 UDP + Isotetradecanoyllipoteichoic acid (n=24), linked, N-acetyl-D-glucosamine  (cytosol)
   Genes: BF29_RS15340

194. Ferrocytochrome-c:oxygen oxidoreductase, EC 1.7.2.1, 1.9.3.1
   O2 + 4 H+ + 4 Cytochrome c2+ <-> 2 H2O + 4 Cytochrome c3+  (cytosol)
   Genes: coxB [BF29_RS00130] or ctaF [BF29_RS00145] or ctaD [BF29_RS00135] or BF29_RS00140
   KEGG R00081

195. aldehyde dehydrogenase (aminoacetaldehyde, NAD)
   H2O + NAD + Aminoacetaldehyde -> NADH + Glycine + 2 H+  (cytosol)
   Genes: BF29_RS01560

196. aminopeptidase, EC 3.4.13.18
   H2O + Ala-Leu -> L-Alanine + L-Leucine  (cytosol)
   Genes: (map [BF29_RS14940] and map [BF29_RS07720]) or BF29_RS06335 or BF29_RS03625

197. FACOAL170(anteiso), EC 6.2.1.3
   ATP + CoA + fa12 -> PPi + AMP + fa12coa  (cytosol)
   Genes: BF29_RS01845 and BF29_RS16135 and BF29_RS04980 and BF29_RS02220

198. Protein biosynthesis
   -> Protein biosynthesis  (cytosol)
   Genes: gatA [BF29_RS09030] and serS [BF29_RS11500] and rpmI [BF29_RS05110] and rpmG [BF29_RS03785] and rpsR [BF29_RS10950] and rpmE [BF29_RS10135] and rpmC [BF29_RS11795] and rplN [BF29_RS11805] and rpsK [BF29_RS11880] and lysS [BF29_RS11390] and rplI [BF29_RS10935] and cysS [BF29_RS11645] and ileS [BF29_RS00390] and rpsD [BF29_RS05370] and rpsQ [BF29_RS11800] and leuS [BF29_RS05665] and rplC [BF29_RS11755] and rpsI [BF29_RS11920] and pheT [BF29_RS05020] and thrS [BF29_RS05125] and rplL [BF29_RS11705] and rpmD [BF29_RS11845] and rpsT [BF29_RS04035] and metG [BF29_RS11195] and rplB [BF29_RS11770] and rplT [BF29_RS05105] and rpmH [BF29_RS11060] and rpsL [BF29_RS11730] and rpmJ [BF29_RS11870] and rpsC [BF29_RS11785] and aspS [BF29_RS04445] and BF29_RS08210 and rpsJ [BF29_RS11750] and rpsU [BF29_RS03965] and alaS [BF29_RS04260] and tilS [BF29_RS11345] and rplA [BF29_RS11695] and gltX [BF29_RS11635] and asnS [BF29_RS02905] and fmt [BF29_RS00575] and rplW [BF29_RS11765] and rpsS [BF29_RS11775] and rplX [BF29_RS11810] and trpS [BF29_RS16345] and pheS [BF29_RS05025] and gatC [BF29_RS09035] and gatB [BF29_RS09025] and rplS [BF29_RS00725] and rpsE [BF29_RS11840] and rpsB [BF29_RS00970] and rplE [BF29_RS11815] and rplD [BF29_RS11760] and rplM [BF29_RS11915] and BF29_RS04745 and rpsM [BF29_RS11875] and tyrS [BF29_RS05400] and rpsF [BF29_RS10960] and rplV [BF29_RS11780] and rplU [BF29_RS04605] and rplR [BF29_RS11835] and rpsP [BF29_RS00700] and rpmA [BF29_RS04595] and rplJ [BF29_RS11700] and rpmB [BF29_RS00615] and rplO [BF29_RS11850] and rpsO [BF29_RS01070] and rplP [BF29_RS11790] and argS [BF29_RS10265] and BF29_RS11820 and rpsG [BF29_RS11735] and rplQ [BF29_RS11890] and hisS [BF29_RS04450] and rplF [BF29_RS11830] and rpmF [BF29_RS00240] and rpsH [BF29_RS11825] and rpmG [BF29_RS11675]

199. stearoyl-UDP-glucosyltransferase (monoglucosyl)
   UDP-glucose + 1,2-Diacyl-sn-glycerol dioctadecanoyl <-> UDP + Monoglucosyl-1,2 distearoylglycerol  (cytosol)
   Genes: BF29_RS06600 and BF29_RS06630

200. stearoyl-UDP-glucosyltransferase (diglucosyl)
   UDP-glucose + Monoglucosyl-1,2 distearoylglycerol <-> UDP + Diglucosyl-1,2 distearoylglycerol  (cytosol)
   Genes: BF29_RS06600 and BF29_RS06630

201. stearoyl-lipoteichoic acid synthesis (n=24), linked, unsubstituted, EC 2.7.8.12
   24 CDPglycerol + Diglucosyl-1,2 distearoylglycerol <-> 24 CMP + 24 H+ + Stearoyllipoteichoic acid (n=24), linked, unsubstituted  (cytosol)
   Genes: BF29_RS15775

202. stearoyl-lipoteichoic acid synthesis (n=24), linked, N-acetylglucosamine substituted, EC 2.7.8.-
   24 UDP-N-acetylglucosamine + Stearoyllipoteichoic acid (n=24), linked, unsubstituted <-> 24 UDP + Stearoyllipoteichoic acid (n=24), linked, N-acetyl-D-glucosamine  (cytosol)
   Genes: BF29_RS15340

203. stearoyl-lipoteichoic acid synthesis (n=24), linked, glucose substituted, EC 2.4.1.52
   24 UDP-glucose + Stearoyllipoteichoic acid (n=24), linked, unsubstituted -> 24 UDP + Stearoyllipoteichoic acid (n=24), linked, glucose substituted  (cytosol)

204. stearoyl-lipoteichoic acid synthesis (n=24), unlinked, D-alanine substituted
   24 ATP + 24 D-Alanine + Stearoyllipoteichoic acid (n=24), linked, unsubstituted -> 24 PPi + 24 AMP + 48 H+ + Stearoyllipoteichoic acid (n=24), linked, D-alanine substituted  (cytosol)

205. Octodecanoyl-ACP:NADP+ oxidoreductase (A-specific), EC 1.3.1.0
   NADPH + H+ + trans-Octodec-2-enoyl-ACP -> NADP + Octodecanoyl-ACP  (cytosol)
   Genes: fabL [BF29_RS07315]

206. 4-methyl-trans-pent-2-enoyl-ACP:NADP+ oxidoreductase (A-specific), EC 1.3.1.0
   NADPH + H+ + 4-methyl-trans-pent-2-enoyl-ACP -> NADP + 4-methyl-pentanoyl-ACP  (cytosol)
   Genes: fabL [BF29_RS07315]

207. 4-methyl-pentanoyl-ACP:malonyl-[acyl-carrier-protein] C-acyltransferase (decarboxylating), EC 2.3.1.0
   Malonyl-acyl-carrierprotein- + 4-methyl-pentanoyl-ACP -> CO2 + ACP + 6-methyl-3-oxo-heptanoyl-ACP  (cytosol)
   Genes: BF29_RS16295 and fabF [BF29_RS16300] and BF29_RS08525

208. 6-methyl-3-oxo-heptanoyl-ACP:NADP+ oxidoreductase, EC 1.1.1.0
   NADPH + H+ + 6-methyl-3-oxo-heptanoyl-ACP <-> NADP + 6-methyl-3-hydroxy-heptanoyl-ACP  (cytosol)
   Genes: ymfI [BF29_RS01175] and BF29_RS02530 and BF29_RS09440 and fabG [BF29_RS00665] and BF29_RS06145 and BF29_RS16875 and BF29_RS02210 and BF29_RS04420 and BF29_RS02005

209. 12-methyl-trans-tridec-2-enoyl-ACP:NADP+ oxidoreductase (A-specific), EC 1.3.1.0
   NADPH + H+ + 12-methyl-trans-tridec-2-enoyl-ACP -> NADP + 12-methyl-tridecanoyl-ACP  (cytosol)
   Genes: fabL [BF29_RS07315]

210. 12-methyl-tridecanoyl-ACP:malonyl-[acyl-carrier-protein] C-acyltransferase (decarboxylating), EC 2.3.1.0
   Malonyl-acyl-carrierprotein- + 12-methyl-tridecanoyl-ACP -> CO2 + ACP + 14-methyl-3-oxo-pentadecanoyl-ACP  (cytosol)
   Genes: BF29_RS16295 and fabF [BF29_RS16300] and BF29_RS08525

211. 14-methyl-3-oxo-pentadecanoyl-ACP:NADP+ oxidoreductase, EC 1.1.1.0
   NADPH + H+ + 14-methyl-3-oxo-pentadecanoyl-ACP <-> NADP + 14-methyl-3-hydroxy-pentadecanoyl-ACP  (cytosol)
   Genes: BF29_RS02530 and BF29_RS09440 and ymfI [BF29_RS01175] and fabG [BF29_RS00665] and BF29_RS06145 and BF29_RS16875 and BF29_RS02210 and BF29_RS04420 and BF29_RS02005

212. FMNH2-dependent monooxygenase (butanesulfonate), EC 1.14.14.5
   O2 + FMNH2 + butanesulfonate -> H2O + FMN + H+ + Sulfite + Butanal  (cytosol)
   Genes: ssuD [BF29_RS08635]

213. Maltodextrin glucosidase (dextrin)
   5 H2O + Dextrin -> 6 D-Glucose  (cytosol)
   Genes: BF29_RS09850 and BF29_RS09815

214. ATP:D-fructose 6-phosphotransferase, EC 2.7.1.1, 2.7.1.4
   ATP + D-Fructose <-> ADP + H+ + D-fructose-6-phosphate  (cytosol)
   Genes: BF29_RS16545
   KEGG R00760

215. D-mannose-6-phosphate aldose-ketose-isomerase, EC 5.3.1.8
   D-mannose-6-phosphate <-> D-fructose-6-phosphate  (cytosol)
   Genes: BF29_RS11990 and manA [BF29_RS15290]
   KEGG R00772

216. D-glucose-6-phosphate aldose-ketose-isomerase, EC 5.3.1.9
   D-glucose-6-phosphate <-> D-fructose-6-phosphate  (cytosol)
   Genes: BF29_RS06195
   KEGG R00771

217. isoheptadecanoyl-UDP-glucosyltransferase (monoglucosyl)
   UDP-glucose + 1,2-Diisoheptadecanoyl-sn-glycerol <-> UDP + Monoglucosyl-1,2 diisoheptadecanoylglycerol  (cytosol)
   Genes: BF29_RS06600 and BF29_RS06630

218. isoheptadecanoyl-UDP-glucosyltransferase (diglucosyl)
   UDP-glucose + Monoglucosyl-1,2 diisoheptadecanoylglycerol <-> UDP + Diglucosyl-1,2 diisoheptadecanoylglycerol  (cytosol)
   Genes: BF29_RS06600 and BF29_RS06630

219. isoheptadecanoyl-lipoteichoic acid synthesis (n=24), linked, unsubstituted, EC 2.7.8.12
   24 CDPglycerol + Diglucosyl-1,2 diisoheptadecanoylglycerol <-> 24 CMP + 24 H+ + Isoheptadecanoyllipoteichoic acid (n=24), linked, unsubstituted  (cytosol)
   Genes: BF29_RS15775

220. isoheptadecanoyl-lipoteichoic acid synthesis (n=24), linked, N-acetylglucosamine substituted, EC 2.7.8.-
   24 UDP-N-acetylglucosamine + Isoheptadecanoyllipoteichoic acid (n=24), linked, unsubstituted <-> 24 UDP + Isoheptadecanoyllipoteichoic acid (n=24), linked, N-acetyl-D-glucosamine  (cytosol)
   Genes: BF29_RS15340

221. isoheptadecanoyl-lipoteichoic acid synthesis (n=24), linked, glucose substituted, EC 2.4.1.52
   24 UDP-glucose + Isoheptadecanoyllipoteichoic acid (n=24), linked, unsubstituted -> 24 UDP + Isoheptadecanoyllipoteichoic acid (n=24), linked, glucose substituted  (cytosol)

222. isoheptadecanoyl-lipoteichoic acid synthesis (n=24), unlinked, D-alanine substituted
   24 ATP + 24 D-Alanine + Isoheptadecanoyllipoteichoic acid (n=24), linked, unsubstituted -> 24 PPi + 24 AMP + 48 H+ + Isoheptadecanoyllipoteichoic acid (n=24), linked, D-alanine substituted  (cytosol)

223. 2-Acetolactate methylmutase, EC 5.4.99.3
   ALCTT <-> 2-Oxo-3-hydroxyisovalerate  (cytosol)
   Genes: ilvC [BF29_RS07480]
   KEGG R03052

224. 3-Oxooctodecanoyl-ACP:malonyl-[acyl-carrier-protein] C-acyltransferase (decarboxylating), EC 2.3.1.0
   hexadecanoyl-acp + Malonyl-acyl-carrierprotein- -> CO2 + ACP + 3-Oxooctodecanoyl-ACP  (cytosol)
   Genes: BF29_RS16295 and fabF [BF29_RS16300] and BF29_RS08525

225. 3-Hydroxyoctodecanoyl-ACP:NADP+ oxidoreductase, EC 1.1.1.0
   NADPH + H+ + 3-Oxooctodecanoyl-ACP <-> NADP + 3-Hydroxyoctodecanoyl-ACP  (cytosol)
   Genes: BF29_RS02530 and ymfI [BF29_RS01175] and BF29_RS02005 and fabG [BF29_RS00665] and BF29_RS06145 and BF29_RS16875 and BF29_RS02210 and BF29_RS04420 and BF29_RS09440

226. rxn04132
   H2O + 5-Hydroxyisourate -> CO2 + H+ + (R)-Allantoin  (cytosol)
   KEGG R06063

227. FACOAL140(ISO), EC 6.2.1.3
   ATP + CoA + fa1 -> PPi + AMP + fa1coa  (cytosol)
   Genes: BF29_RS01845 and BF29_RS16135 and BF29_RS04980 and BF29_RS02220

228. 4-methyl-trans-pent-2-enoyl-ACP:NAD+ oxidoreductase (A-specific), EC 1.3.1.0
   NADH + H+ + 4-methyl-trans-pent-2-enoyl-ACP -> NAD + 4-methyl-pentanoyl-ACP  (cytosol)
   Genes: fabI [BF29_RS16460]

229. 12-methyl-trans-tridec-2-enoyl-ACP:NAD+ oxidoreductase (A-specific), EC 1.3.1.0
   NADH + H+ + 12-methyl-trans-tridec-2-enoyl-ACP -> NAD + 12-methyl-tridecanoyl-ACP  (cytosol)
   Genes: fabI [BF29_RS16460]

230. Glycerone phosphate phosphohydrolase (alkaline optimum), EC 3.1.3.1, 3.1.3.2
   H2O + Glycerone-phosphate -> Phosphate + Glycerone  (cytosol)
   Genes: BF29_RS10440
   KEGG R01010

231. glycerol-3-phosphate: acyl-coa acyltransferase (16:0), EC 2.3.1.15
   H+ + Glycerol-3-phosphate + Palmitoyl-CoA -> CoA + 1-hexadecanoyl-sn-glycerol 3-phosphate  (cytosol)
   Genes: plsY [BF29_RS01905] and plsX [BF29_RS00655] and BF29_RS13030

232. palmitoyl-1-acylglycerol-3-phosphate O-acyltransferase, EC 2.3.1.51
   Palmitoyl-CoA + 1-hexadecanoyl-sn-glycerol 3-phosphate -> CoA + 1,2-dihexadecanoyl-sn-glycerol 3-phosphate  (cytosol)
   Genes: BF29_RS02730

233. FACOAL170(ISO), EC 6.2.1.3
   ATP + CoA + fa11 -> PPi + AMP + fa11coa  (cytosol)
   Genes: BF29_RS01845 and BF29_RS16135 and BF29_RS04980 and BF29_RS02220

234. isohexadecanoyl-UDP-glucosyltransferase (monoglucosyl)
   UDP-glucose + 1,2-Diisohexadecanoyl-sn-glycerol <-> UDP + Monoglucosyl-1,2 diisohexadecanoylglycerol  (cytosol)
   Genes: BF29_RS06630 and BF29_RS06600

235. isohexadecanoyl-UDP-glucosyltransferase (diglucosyl)
   UDP-glucose + Monoglucosyl-1,2 diisohexadecanoylglycerol <-> UDP + Diglucosyl-1,2 diisohexadecanoylglycerol  (cytosol)
   Genes: BF29_RS06630 and BF29_RS06600

236. isohexadecanoyl-lipoteichoic acid synthesis (n=24), linked, unsubstituted, EC 2.7.8.12
   24 CDPglycerol + Diglucosyl-1,2 diisohexadecanoylglycerol <-> 24 CMP + 24 H+ + Isohexadecanoyllipoteichoic acid (n=24), linked, unsubstituted  (cytosol)
   Genes: BF29_RS15775

237. isohexadecanoyl-lipoteichoic acid synthesis (n=24), linked, N-acetylglucosamine substituted, EC 2.7.8.-
   24 UDP-N-acetylglucosamine + Isohexadecanoyllipoteichoic acid (n=24), linked, unsubstituted <-> 24 UDP + Isohexadecanoyllipoteichoic acid (n=24), linked, N-acetyl-D-glucosamine  (cytosol)
   Genes: BF29_RS15340

238. palmitoyl-UDP-glucosyltransferase (monoglucosyl)
   UDP-glucose + 1,2-Diacyl-sn-glycerol dihexadecanoyl <-> UDP + Monoglucosyl-1,2 dipalmitoylglycerol  (cytosol)
   Genes: BF29_RS06630 and BF29_RS06600

239. palmitoyl-UDP-glucosyltransferase (diglucosyl)
   UDP-glucose + Monoglucosyl-1,2 dipalmitoylglycerol <-> UDP + Diglucosyl-1,2 dipalmitoylglycerol  (cytosol)
   Genes: BF29_RS06600 and BF29_RS06630

240. palmitoyl-lipoteichoic acid synthesis (n=24), linked, unsubstituted, EC 2.7.8.12
   24 CDPglycerol + Diglucosyl-1,2 dipalmitoylglycerol <-> 24 CMP + 24 H+ + Palmitoyllipoteichoic acid (n=24), linked, unsubstituted  (cytosol)
   Genes: BF29_RS15775

241. palmitoyl-lipoteichoic acid synthesis (n=24), linked, N-acetylglucosamine substituted, EC 2.7.8.-
   24 UDP-N-acetylglucosamine + Palmitoyllipoteichoic acid (n=24), linked, unsubstituted <-> 24 UDP + Palmitoyllipoteichoic acid (n=24), linked, N-acetyl-D-glucosamine  (cytosol)
   Genes: BF29_RS15340

242. FACOAL150(ISO), EC 6.2.1.3
   ATP + CoA + fa3 -> PPi + AMP + fa3coa  (cytosol)
   Genes: BF29_RS01845 and BF29_RS16135 and BF29_RS04980 and BF29_RS02220

243. Dihydrolipoamide:NAD+ oxidoreductase, EC 1.8.1.4
   NAD + Dihydrolipoamide <-> NADH + H+ + Lipoamide  (cytosol)
   Genes: lpdA [BF29_RS03480] or lpdA [BF29_RS00050] or lpdA [BF29_RS02175]
   KEGG R01698

244. 6-phospho-beta-D-glucosyl-(1->4)-D-glucose 6-phosphoglucohydrolase, EC 3.2.1.86
   H2O + cellobiose 6-phoshate -> D-Glucose + D-glucose-6-phosphate  (cytosol)
   Genes: BF29_RS14570
   KEGG R00839

245. 8-methyl-trans-non-2-enoyl-ACP:NAD+ oxidoreductase (A-specific), EC 1.3.1.0
   NADH + H+ + 8-methyl-trans-non-2-enoyl-ACP -> NAD + 8-methyl-nonanoyl-ACP  (cytosol)
   Genes: fabI [BF29_RS16460]

246. 1,4-alpha-glucan-branching enzyme
   Phosphate + Glycogen <-> Glucose-1-phosphate + glycogen(n-1)  (cytosol)
   Genes: BF29_RS07415

247. CDP-glycerol:poly(glycerophosphate) glycerophosphotransferase, EC 2.7.8.12
   45 CDPglycerol + N-Acetyl-beta-D-mannosaminyl-1,4-N-acetyl-D- glucosaminyldiphosphoundecaprenol <-> 45 CMP + 45 H+ + Prenol-45n teichoic acid  (cytosol)
   Genes: BF29_RS15730 and BF29_RS15775

248. Poly(glycerol-phosphate) alpha-glucosyltransferase, EC 2.4.1.52
   45 UDP-glucose + Prenol-45n teichoic acid -> 45 UDP + Prenol-45n teichoic acid-glucose substituted  (cytosol)

249. D-alanine-poly(phosphoribitol) ligase, EC 6.1.1.13
   45 ATP + 45 D-Alanine + Prenol-45n teichoic acid -> 45 PPi + 45 AMP + 90 H+ + Prenol-45n teichoic acid-alanine substituted  (cytosol)

250. rxn04133
   H2O + 5-Hydroxyisourate -> CO2 + H+ + Allantoin  (cytosol)
   KEGG R06064

251. isopentadecanoyl-UDP-glucosyltransferase (monoglucosyl)
   UDP-glucose + 1,2-Diisopentadecanoyl-sn-glycerol <-> UDP + Monoglucosyl-1,2 diisopentadecanoylglycerol  (cytosol)
   Genes: BF29_RS06600 and BF29_RS06630

252. isopentadecanoyl-UDP-glucosyltransferase (diglucosyl)
   UDP-glucose + Monoglucosyl-1,2 diisopentadecanoylglycerol <-> UDP + Diglucosyl-1,2 diisopentadecanoylglycerol  (cytosol)
   Genes: BF29_RS06600 and BF29_RS06630

253. isopentadecanoyl-lipoteichoic acid synthesis (n=24), linked, unsubstituted, EC 2.7.8.12
   24 CDPglycerol + Diglucosyl-1,2 diisopentadecanoylglycerol <-> 24 CMP + 24 H+ + Isopentadecanoyllipoteichoic acid (n=24), linked, unsubstituted  (cytosol)
   Genes: BF29_RS15775

254. isopentadecanoyl-lipoteichoic acid synthesis (n=24), linked, N-acetylglucosamine substituted, EC 2.7.8.-
   24 UDP-N-acetylglucosamine + Isopentadecanoyllipoteichoic acid (n=24), linked, unsubstituted <-> 24 UDP + Isopentadecanoyllipoteichoic acid (n=24), linked, N-acetyl-D-glucosamine  (cytosol)
   Genes: BF29_RS15340

255. Acetamide amidohydrolase, EC 3.5.1.4
   H2O + Acetamide -> NH3 + Acetate  (cytosol)
   Genes: BF29_RS08170
   KEGG R00321

256. myristoyl-UDP-glucosyltransferase (monoglucosyl)
   UDP-glucose + 1,2-Diacyl-sn-glycerol ditetradecanoyl <-> UDP + Monoglucosyl-1,2 dimyristoylglycerol  (cytosol)
   Genes: BF29_RS06630 and BF29_RS06600

257. myristoyl-UDP-glucosyltransferase (diglucosyl)
   UDP-glucose + Monoglucosyl-1,2 dimyristoylglycerol <-> UDP + Diglucosyl-1,2 dimyristoylglycerol  (cytosol)
   Genes: BF29_RS06600 and BF29_RS06630

258. myristoyl-lipoteichoic acid synthesis (n=24), linked, unsubstituted, EC 2.7.8.12
   24 CDPglycerol + Diglucosyl-1,2 dimyristoylglycerol <-> 24 CMP + 24 H+ + Myristoyllipoteichoic acid (n=24), linked, unsubstituted  (cytosol)
   Genes: BF29_RS15775

259. myristoyl-lipoteichoic acid synthesis (n=24), linked, N-acetylglucosamine substituted, EC 2.7.8.-
   24 UDP-N-acetylglucosamine + Myristoyllipoteichoic acid (n=24), linked, unsubstituted <-> 24 UDP + Myristoyllipoteichoic acid (n=24), linked, N-acetyl-D-glucosamine  (cytosol)
   Genes: BF29_RS15340

260. Cystathionine L-homocysteine-lyase (deaminating), EC 4.4.1.8
   H2O + Cystathionine -> NH3 + Pyruvate + Homocysteine  (cytosol)
   Genes: metC [BF29_RS14600] and BF29_RS13370
   KEGG R01285

261. 2-Acetolactate pyruvate-lyase (carboxylating), EC 2.2.1.6
   TPP + ALCTT <-> Pyruvate + 2-Hydroxyethyl-ThPP  (cytosol)
   Genes: (ilvN [BF29_RS07485] and ilvB [BF29_RS07490]) or alsS [BF29_RS07225]
   KEGG R03050

262. (S)-2-Aceto-2-hydroxybutanoate pyruvate-lyase (carboxylating), EC 2.2.1.6
   2-Oxobutyrate + 2-Hydroxyethyl-ThPP <-> TPP + 2-Aceto-2-hydroxybutanoate  (cytosol)
   Genes: ilvN [BF29_RS07485] and ilvB [BF29_RS07490]
   KEGG R04673

263. trans-Octodec-2-enoyl-ACP:NAD+ oxidoreductase (A-specific), EC 1.3.1.0
   NADH + H+ + trans-Octodec-2-enoyl-ACP -> NAD + Octodecanoyl-ACP  (cytosol)
   Genes: fabI [BF29_RS16460]

264. 2-Methylpropanoyl-CoA:oxygen 2,3-oxidoreductase, EC 1.3.99.2
   O2 + 2 Isobutyryl-CoA -> 2 H2O + 2 Methacrylyl-CoA  (cytosol)
   Genes: BF29_RS10240 and BF29_RS10245 and BF29_RS06525 and BF29_RS15220

265. alpha-D-Glucose-1-phosphate:alpha-D-glucose-1-phosphate 4-alpha-D-glucosyltransferase (dephosphorylating), EC 2.4.1.139
   2 Phosphate + Maltose -> H2O + 2 Glucose-1-phosphate  (cytosol)
   KEGG R06061

266. 4-amino-5-hydroxymethyl-2-methylpyrimidine synthetase
   H2O + AIR -> 0.5 O2 + Phosphate + H+ + Glycolaldehyde + Toxopyrimidine  (cytosol)

267. 2-octaprenyl-6-methoxyphenol hydroxylase
   O2 + 2-Octaprenyl-6-methoxyphenol -> H2O + 2-Octaprenyl-6-methoxy-1,4-benzoquinone  (cytosol)

268. 2-octaprenylphenol hydroxylase
   O2 + 2 2-Octaprenylphenol -> 2 2-Octaprenyl-6-hydroxyphenol  (cytosol)

269. rxn12008, EC 2.5.1.-
   Isopentenyldiphosphate + all-trans-Heptaprenyl diphosphate -> PPi + H+ + Farnesylfarnesylgeraniol  (cytosol)
   KEGG R05611

270. TECA4S
   H2O + 30 UDP-glucose + 30 UDP-N-acetyl-D-galactosamine -> 30 UDP + 30 H+ + 30 UMP + tcam  (cytosol)

271. Adenosine 3',5'-bisphosphate 3'-phosphohydrolase, EC 3.1.3.7
   H2O + Adenosine 3-5-bisphosphate -> Phosphate + AMP  (cytosol)
   KEGG R00188

272. peptide-methionine:thioredoxin-disulfide S-oxidoreductase, EC 1.8.4.12
   H2O + trdox + Peptide-L-methionine <-> trdrd + Peptide-L-methionine (R)-S-oxide  (cytosol)
   Genes: msrB [BF29_RS01415]
   KEGG R07607

273. hydrogen peroxide reductase (thioredoxin), EC 1.11.1.-
   H2O2 + trdrd -> 2 H2O + trdox  (cytosol)
   Genes: BF29_RS06950 and BF29_RS06510 and trxA [BF29_RS04955] and trxA [BF29_RS04375] and BF29_RS06555